Cardiolipin Biosynthesis CL(a-13:0/i-15:0/a-15:0/a-17:0) (SMP0046261, PW047167)

Organism: Homo sapiens
Category: Metabolite Pathway / Disease

Description:
Cardiolipin (CL) is an important component of the inner mitochondrial membrane where it constitutes about 20% of the total lipid composition. It is essential for the optimal function of numerous enzymes that are involved in mitochondrial energy metabolism. (Wikipedia) Cardiolipin biosynthesis occurs mainly in the mitochondria, but there also exists an alternative synthesis route for CDP-diacylglycerol that takes place in the endoplasmic reticulum. This second route may supplement this pathway. All membrane-localized enzymes are coloured dark green in the image. First, dihydroxyacetone phosphate (or glycerone phosphate) from glycolysis is used by the cytosolic enzyme glycerol-3-phosphate dehydrogenase [NAD(+)] to synthesize sn-glycerol 3-phosphate. Second, the mitochondrial outer membrane enzyme glycerol-3-phosphate acyltransferase esterifies an acyl-group to the sn-1 position of sn-glycerol 3-phosphate to form 1-acyl-sn-glycerol 3-phosphate (lysophosphatidic acid or LPA). Third, the enzyme 1-acyl-sn-glycerol-3-phosphate acyltransferase converts LPA into phosphatidic acid (PA or 1,2-diacyl-sn-glycerol 3-phosphate) by esterifying an acyl-group to the sn-2 position of the glycerol backbone. PA is then transferred to the inner mitochondrial membrane to continue cardiolipin synthesis. Fourth, magnesium-dependent phosphatidate cytidylyltransferase catalyzes the conversion of PA into CDP-diacylglycerol. Fifth, CDP-diacylglycerol--glycerol-3-phosphate 3-phosphatidyltransferase synthesizes phosphatidylglycerophosphate (PGP). Sixth, phosphatidylglycerophosphatase and protein-tyrosine phosphatase dephosphorylates PGP to form phosphatidylglycerol (PG). Last, cardiolipin synthase catalyzes the synthesis of cardiolipin by transferring a phosphatidyl group from a second CDP-diacylglycerol to PG. It requires a divalent metal cation cofactor. Newly synthesized cardiolipins undergo remodeling, a process carried out by the enzyme tafazzin. A mutated tafazzin gene disrupts this post-synthetic remodeling and causes Barth syndrome (BTHS), an X-linked human disease (PMID: 16973164). BTHS patients seem to lack acyl specificity and consequently, many potential cardiolipin species can exist (PMID: 16226238).

Proteins:
Phosphatidate cytidylyltransferase 2 (CDS2, O95674); Cardiolipin synthase (CRLS1, Q9UJA2); CDP-diacylglycerol--glycerol-3-phosphate 3-phosphatidyltransferase, mitochondrial (PGS1, Q32NB8); Glycerol-3-phosphate acyltransferase 1, mitochondrial (GPAM, Q9HCL2); Glycerol-3-phosphate dehydrogenase [NAD(+)], cytoplasmic (GPD1, P21695); Phosphatidylglycerophosphatase and protein-tyrosine phosphatase 1 (PTPMT1, Q8WUK0); 1-acyl-sn-glycerol-3-phosphate acyltransferase epsilon (AGPAT5, Q9NUQ2)

Metabolites:
Anteisotridecanoyl-CoA; CDP-DG(a-13:0/i-15:0); CDP-DG(a-15:0/a-17:0); CL(a-13:0/i-15:0/a-15:0/a-17:0); Coenzyme A; Cytidine monophosphate; Cytidine triphosphate; Dihydroxyacetone phosphate; Glycerol 3-phosphate; Hydrogen Ion; Isopentadecanoyl-CoA; LPA(a-13:0/0:0); NAD; NADH; PA(a-13:0/i-15:0); PG(a-13:0/i-15:0); PGP(a-13:0/i-15:0); Phosphate; Pyrophosphate; Water

Reactions:
1. NADH + Dihydroxyacetone phosphate + Hydrogen Ion => NAD + Glycerol 3-phosphate; enzyme: Glycerol-3-phosphate dehydrogenase [NAD(+)], cytoplasmic (GPD1)
2. Anteisotridecanoyl-CoA + Glycerol 3-phosphate => Coenzyme A + LPA(a-13:0/0:0); enzyme: Glycerol-3-phosphate acyltransferase 1, mitochondrial (GPAM)
3. Isopentadecanoyl-CoA + LPA(a-13:0/0:0) => Coenzyme A + PA(a-13:0/i-15:0); enzyme: 1-acyl-sn-glycerol-3-phosphate acyltransferase epsilon (AGPAT5)
4. Cytidine triphosphate + PA(a-13:0/i-15:0) => CDP-DG(a-13:0/i-15:0) + Pyrophosphate; enzyme: Phosphatidate cytidylyltransferase 2 (CDS2); EC 2.7.7.41
5. CDP-DG(a-13:0/i-15:0) + Glycerol 3-phosphate => Cytidine monophosphate + PGP(a-13:0/i-15:0); enzyme: CDP-diacylglycerol--glycerol-3-phosphate 3-phosphatidyltransferase, mitochondrial (PGS1); EC 2.7.8.5
6. Water + PGP(a-13:0/i-15:0) => PG(a-13:0/i-15:0) + Phosphate; enzyme: Phosphatidylglycerophosphatase and protein-tyrosine phosphatase 1 (PTPMT1)
7. CDP-DG(a-15:0/a-17:0) + PG(a-13:0/i-15:0) => Cytidine monophosphate + CL(a-13:0/i-15:0/a-15:0/a-17:0); enzyme: Cardiolipin synthase (CRLS1)

Linked pathways:
Glycolysis via Dihydroxyacetone phosphate

References:
PMID 16678169, PMID 21173190, PMID 22409430, PMID 18238778, PMID 16460752, PMID 24549054, PMID 7772607, PMID 14702039, PMID 17974005